Starch and sucrose metabolism in Streptococcus agalactiae FSL S3 090
Subsystem of AGORA2 Streptococcus agalactiae FSL S3 090, a genome-scale metabolic model of Streptococcus agalactiae FSL S3 090, version 2.01. It holds 19 reactions and 12 genes.

1. beta-fructofuranosidase, EC 3.2.1.26
   Water + Sucrose 6-phosphate → D-Fructose + D-Glucose 6-phosphate  (cytosol)
   MetaNetX MNXR82862

2. glycogen synthase (ADPGlc), EC 2.4.1.21
   ADP alpha-D-glucoside(2-) → ADP + Glycogen + proton  (cytosol)
   Genes: SAG0038_RS118220
   MetaNetX MNXR80378

3. glycogen phosphorylase
   Glycogen + hydrogenphosphate → D-Glucose 1-phosphate  (cytosol)
   Genes: glgP or SAG0038_RS119595
   MetaNetX MNXR93939

4. 3 phospho D glyceroyl phosphate alpha D glucose 1 phosphate 6 phosphotransferase
   3-Phospho-D-glyceroyl phosphate + D-Glucose 1-phosphate → 3-Phospho-D-glycerate + Alpha-D-Glucose 1,6-bisphosphate  (cytosol)
   Genes: SAG0038_RS112530

5. D Glucose 1 phosphate D glucose 1 phosphate 6 phosphotransferase irreversible
   2 D-Glucose 1-phosphate + proton → Alpha-D-Glucose 1,6-bisphosphate + D-glucose  (cytosol)
   Genes: WP_001062634.1

6. Sucrose:sucrose 1F-beta-D-fructosyltransferase
   2 Sucrose ⇌ 1F-beta-D-Fructosylsucrose + D-glucose  (cytosol)
   Genes: SAG0038_RS112245 or WP_000276178.1

7. Maltodextrin phosphorylase (maltopentaose), EC 2.4.1.1
   maltopentaose + hydrogenphosphate ⇌ D-Glucose 1-phosphate + Maltotetraose  (cytosol)
   Genes: glgP or SAG0038_RS119595
   MetaNetX MNXR83380

8. Maltodextrin phosphorylase (maltohexaose), EC 2.4.1.1
   Maltohexaose + hydrogenphosphate ⇌ D-Glucose 1-phosphate + maltopentaose  (cytosol)
   Genes: SAG0038_RS119595 or glgP
   MetaNetX MNXR39735

9. Maltodextrin phosphorylase (maltoheptaose), EC 2.4.1.1
   maltoheptaose + hydrogenphosphate ⇌ D-Glucose 1-phosphate + Maltohexaose  (cytosol)
   Genes: SAG0038_RS119595 or glgP
   MetaNetX MNXR39736

10. Amylomaltase (maltohexaose), EC 2.4.1.25
   Maltose + Maltohexaose → D-glucose + maltoheptaose  (cytosol)
   Genes: SAG0038_RS119590
   MetaNetX MNXR94166

11. Amylomaltase (maltopentaose), EC 2.4.1.25
   Maltose + maltopentaose → D-glucose + Maltohexaose  (cytosol)
   Genes: SAG0038_RS119590
   MetaNetX MNXR94165

12. Amylomaltase (maltotetraose), EC 2.4.1.25
   Maltose + Maltotetraose → D-glucose + maltopentaose  (cytosol)
   Genes: SAG0038_RS119590
   MetaNetX MNXR94164

13. maltose-6-phosphate hydrolase, EC 3.2.1.122
   Water + Maltose 6-phosphate → D-Glucose 6-phosphate + D-glucose  (cytosol)
   MetaNetX MNXR93691

14. Maltodextrin Glucosidase (Maltotriose), EC 3.2.1.20
   Water + maltotriose → D-glucose + Maltose  (cytosol)
   MetaNetX MNXR101619

15. Amylomaltase (maltotriose), EC 2.4.1.25
   Maltose + maltotriose → D-glucose + Maltotetraose  (cytosol)
   Genes: SAG0038_RS119590
   MetaNetX MNXR94163

16. maltose O-acetyltransferase, EC 2.3.1.79
   Acetyl-CoA + Maltose ⇌ Acetyl-maltose + Coenzyme A  (cytosol)
   Genes: SAG0038_RS113065
   MetaNetX MNXR3392

17. pullulane hydrolysis by alpha-1,6 pullulanase and alpha-amylase, EC 3.2.1.41
   399 Water + pullulan (n=1200 repeat units, alpha-1,4 and alph-1,6 bounds) → 400 maltotriose  (extracellular space)

18. trehalose-6-phosphate hydrolase, EC 3.2.1.93
   Water + alpha,alpha-Trehalose 6-phosphate → D-Glucose 6-phosphate + D-glucose  (cytosol)
   Genes: SAG0038_RS120590
   MetaNetX MNXR93690

19. Alpha, Alpha-Trehalase, EC 3.2.1.28
   Water + Trehalose → 2 D-glucose  (cytosol)
   Genes: SAG0038_RS118975 or WP_000966723.1
   KEGG R06103; MetaNetX MNXR95163

Genes: SAG0038_RS119590, SAG0038_RS112530, WP_001062634.1, glgP, SAG0038_RS119595, SAG0038_RS118220, SAG0038_RS113065, SAG0038_RS112245, WP_000276178.1, SAG0038_RS120590, SAG0038_RS118975, WP_000966723.1